One subsystem of lane122s000720_shovill (franciscozorrilla/soil_auxo), a genome-scale metabolic model of an organism or community that the file does not name: 3 reactions and 6 genes.
The model file names no subsystems; reactions are grouped by the subsystem or pathway that their identifiers have in BiGG, VMH, KEGG or MetaCyc, so a group may be only a fragment of its pathway.

- D-Glyceraldehyde + H+ + NADPH <-> Glycerol + NADP+ in the cytosol. Alcohol dehydrogenase  glycerol  NADP (EC 1.1.1.2, 1.1.1.21, 1.1.1.372, 1.1.1.72), encoded by contig00001_77 or contig00005_226.
- ATP + Dihydroxyacetone -> ADP + Dihydroxyacetone phosphate + H+ in the cytosol. Dihydroxyacetone kinase (EC 2.7.1.29), encoded by contig00005_191.
- D-Glyceraldehyde + H2O + NAD+ -> (R)-Glycerate + 2 H+ + NADH in the cytosol. D-Glyceraldehyde dehydrogenase (EC 1.2.1.3), encoded by contig00001_1100 or contig00005_130 or contig00005_234.

Genes: contig00001_77, contig00005_226, contig00005_191, contig00001_1100, contig00005_130, contig00005_234

Subsystem: Glycerolipid metabolism